Carotenoid biosynthesis in alpha proteobacterium HIMB5
Subsystem of Path2Models BMID000000142734, a genome-scale metabolic model of alpha proteobacterium HIMB5. It holds 12 reactions and 3 genes.
The model assigns no subsystems; reactions are grouped by the KEGG pathway of their KEGG reaction, so a group may be only a fragment of its pathway. Arrows are two-way because the pipeline did not curate directions.

- all-trans-beta-carotene <=> gamma-carotene in the intracellular. carotenoid beta-end group lyase (decyclizing) (EC 5.5.1.19), encoded by HIMB5_00001290.
- lycopene <=> gamma-carotene in the intracellular. carotenoid beta-end group lyase (decyclizing) (EC 5.5.1.19), encoded by HIMB5_00001290.
- delta-carotene <=> alpha-carotene in the intracellular. carotenoid beta-end group lyase (decyclizing) (EC 5.5.1.-, 5.5.1.19), encoded by HIMB5_00001290.
- 2 Geranylgeranyl diphosphate <=> diphosphate(3-) + (1R,2R,3R)-prephytoene diphosphate in the intracellular. Geranylgeranyl-diphosphate:geranylgeranyl-diphosphate geranylgeranyltransferase (EC 2.5.1.32, 2.5.1.99), encoded by HIMB5_00001300.
- diphosphate(3-) + 15-cis-phytoene <=> (1R,2R,3R)-prephytoene diphosphate in the intracellular. prephytoene diphosphate:geranylgeranyl-diphosphate geranylgeranyltransferase (EC 2.5.1.32), encoded by HIMB5_00001300.
- diphosphate(3-) + all-trans-phytoene <=> (1R,2R,3R)-prephytoene diphosphate in the intracellular. prephytoene diphosphate:geranylgeranyl-diphosphate geranylgeranyltransferase (EC 2.5.1.32, 2.5.1.99), encoded by HIMB5_00001300.
- beta-zeacarotene <=> 7,8-Dihydro-beta-carotene in the intracellular. carotenoid beta-end group lyase (decyclizing) (EC 5.5.1.19), encoded by HIMB5_00001290.
- neurosporene <=> beta-zeacarotene in the intracellular. carotenoid beta-end group lyase (decyclizing) (EC 5.5.1.-, 5.5.1.19), encoded by HIMB5_00001290.
- 15-cis-phytoene + an oxidized electron acceptor <=> all-trans-phytofluene + AH2 in the intracellular. 15-cis-phytoene:acceptor oxidoreductase (EC 1.3.99.-, 1.3.99.28, 1.3.99.29, 1.3.99.30, 1.3.99.31), encoded by HIMB5_00001310.
- all-trans-zeta-carotene + AH2 <=> all-trans-phytofluene + an oxidized electron acceptor in the intracellular. 15-cis-phytoene:acceptor oxidoreductase (EC 1.3.5.5, 1.3.99.-, 1.3.99.28, 1.3.99.29, 1.3.99.30, 1.3.99.31), encoded by HIMB5_00001310.
- 2 H2O + lycopene + an oxidized electron acceptor <=> AH2 + dioxygen + neurosporene in the intracellular. Neurosporene, hydrogen-donor:oxygen oxidoreductase (EC 1.3.5.6, 1.3.99.26, 1.3.99.30, 1.3.99.31), encoded by HIMB5_00001310.
- 2 H2O + an oxidized electron acceptor + neurosporene <=> all-trans-zeta-carotene + AH2 + dioxygen in the intracellular. zeta-Carotene, hydrogen-donor:oxygen oxidoreductase (EC 1.3.5.6, 1.3.99.26, 1.3.99.28, 1.3.99.30, 1.3.99.31), encoded by HIMB5_00001310.